reductive TCA cycle II in an organism or community that the file does not name
Subsystem of UTI89 (PaulineGHG/aucomana), a genome-scale metabolic model of an organism or community that the file does not name. It holds 8 reactions and 21 genes.

1. aconitate hydratase 2
   citrate <-> cis-aconitate + H2O  (cytosol)
   Genes: (UTI89_C0131) or (UTI89_C1547) or (UTI89_C0769)

2. cis-aconitate hydratase
   cis-aconitate + H2O <-> D-threo-isocitrate  (cytosol)
   Genes: (UTI89_C0131) or (UTI89_C1547) or (UTI89_C0769)

3. fumarate hydratase class I, anaerobic
   (S)-malate <-> H2O + fumarate  (cytosol)
   Genes: (UTI89_C1799) or (UTI89_C4715) or (UTI89_C1800)

4. fumarate reductase 13 kDa hydrophobic protein
   a menaquinol + fumarate <-> a menaquinone + succinate  (cytosol)
   Genes: (UTI89_C4752) or (UTI89_C4753) or (UTI89_C4754) or (UTI89_C4751)

5. succinyl-CoA synthetase
   succinate + CoA + ATP <-> succinyl-CoA + ADP + phosphate  (cytosol)
   Genes: (UTI89_C0724 and UTI89_C4635) or (UTI89_C0723 and UTI89_C4634)

6. hypothetical oxidoreductase YbiC
   (S)-malate + NAD+ <-> oxaloacetate + NADH + H+  (cytosol)
   Genes: (UTI89_C3667) or (UTI89_C1697) or (UTI89_C0804) or (UTI89_C4117) or (UTI89_C2490)

7. citrate lyase beta chain (acyl lyase subunit)
   (3S)-citryl-CoA <-> oxaloacetate + acetyl-CoA  (cytosol)
   Genes: UTI89_C0620

8. putative electron transport protein YccM
   2 an oxidized ferredoxin [iron-sulfur] cluster + pyruvate + CoA <-> acetyl-CoA + CO2 + 2 a reduced ferredoxin [iron-sulfur] cluster + H+  (cytosol)
   Genes: UTI89_C1055